Metabolic pathways - Kocuria varians (part 1 of 6)
KEGG pathway kvr01100
Organism: Kocuria varians (Prokaryotes > Bacteria > Actinomycetota > Kocuria)
The steps and any description are KEGG's general ones. This genome's genes are matched to them by orthology.
Class: Pathway map

Citrate cycle (TCA cycle, Krebs cycle) (module M00009, complete in this genome):
(1) Acetyl-CoA + Oxaloacetate <=> Citrate. Citrate + CoA <=> Acetyl-CoA + H2O + Oxaloacetate (R00351, EC 2.3.3.1, 2.3.3.5). Catalysed by citrate synthase: gltA2 (CIB50_0002332); 2-methylcitrate synthase: gltA_2 (CIB50_0001569).
(2) Citrate <=> Isocitrate. Citrate <=> cis-Aconitate + H2O (R01325, EC 4.2.1.3). Catalysed by aconitate hydratase: acnA (CIB50_0001711). Then: Isocitrate <=> cis-Aconitate + H2O (R01900, EC 4.2.1.3). Catalysed by aconitate hydratase: acnA. Alternatively: Citrate <=> Isocitrate (R01324, EC 4.2.1.3). Catalysed by aconitate hydratase: acnA.
(3) Isocitrate <=> 2-Oxoglutarate. Isocitrate + NADP+ <=> Oxalosuccinate + NADPH + H+ (R01899, EC 1.1.1.42). Catalysed by isocitrate dehydrogenase: icd (CIB50_0002356). Then: Oxalosuccinate <=> 2-Oxoglutarate + CO2 (R00268, EC 1.1.1.42). Catalysed by isocitrate dehydrogenase: icd. Alternatively: Isocitrate + NADP+ <=> 2-Oxoglutarate + CO2 + NADPH + H+ (R00267, EC 1.1.1.42). Catalysed by isocitrate dehydrogenase: icd.
(4) 2-Oxoglutarate + Enzyme N6-(lipoyl)lysine => [Dihydrolipoyllysine-residue succinyltransferase] S-succinyldihydrolipoyllysine. 2-Oxoglutarate + Thiamin diphosphate <=> 3-Carboxy-1-hydroxypropyl-ThPP + CO2 (R00621, EC 1.2.4.2). Catalysed by multifunctional 2-oxoglutarate metabolism enzyme: kgd (CIB50_0002230). Then: 3-Carboxy-1-hydroxypropyl-ThPP + Enzyme N6-(lipoyl)lysine <=> [Dihydrolipoyllysine-residue succinyltransferase] S-succinyldihydrolipoyllysine + Thiamin diphosphate (R03316, EC 1.2.4.2). Catalysed by multifunctional 2-oxoglutarate metabolism enzyme: kgd. Alternatively: 2-Oxoglutarate + Enzyme N6-(lipoyl)lysine <=> [Dihydrolipoyllysine-residue succinyltransferase] S-succinyldihydrolipoyllysine + CO2 (R01700, EC 1.2.4.2). Catalysed by multifunctional 2-oxoglutarate metabolism enzyme: kgd.
(5) [Dihydrolipoyllysine-residue succinyltransferase] S-succinyldihydrolipoyllysine => Succinyl-CoA + Enzyme N6-(dihydrolipoyl)lysine. Succinyl-CoA + Enzyme N6-(dihydrolipoyl)lysine <=> CoA + [Dihydrolipoyllysine-residue succinyltransferase] S-succinyldihydrolipoyllysine (R02570, EC 2.3.1.61). Catalysed by multifunctional 2-oxoglutarate metabolism enzyme: kgd.
(6) Enzyme N6-(dihydrolipoyl)lysine <=> Enzyme N6-(lipoyl)lysine. Enzyme N6-(dihydrolipoyl)lysine + NAD+ <=> Enzyme N6-(lipoyl)lysine + NADH + H+ (R07618, EC 1.8.1.4). Catalysed by dihydrolipoyl dehydrogenase: pdhD (CIB50_0001685).
(7) Succinyl-CoA <=> Succinate. ATP + Succinate + CoA <=> ADP + Orthophosphate + Succinyl-CoA (R00405, EC 6.2.1.5). Catalysed by succinyl-CoA synthetase alpha subunit: sucD (CIB50_0001279); succinyl-CoA synthetase beta subunit: sucC (CIB50_0001278).
(8) Succinate <=> Fumarate. Quinone + Succinate <=> Hydroquinone + Fumarate (R02164, EC 1.3.5.1). Catalysed by succinate dehydrogenase flavoprotein subunit: sdhA (CIB50_0001304), frdA (CIB50_0002410); succinate dehydrogenase iron-sulfur subunit: frdB_1 (CIB50_0000442), sdhB (CIB50_0001303), frdB_2 (CIB50_0002411); succinate dehydrogenase cytochrome b subunit: CIB50_0000441, sdhC_1 (CIB50_0001306), sdhC_2 (CIB50_0002409); succinate dehydrogenase membrane anchor subunit: CIB50_0001305.
(9) Fumarate <=> (S)-Malate. (S)-Malate <=> Fumarate + H2O (R01082, EC 4.2.1.2). Catalysed by fumarate hydratase, class II: fumC (CIB50_0001345).
(10) (S)-Malate <=> Oxaloacetate. (S)-Malate + NAD+ <=> Oxaloacetate + NADH + H+ (R00342, EC 1.1.1.37). Catalysed by malate dehydrogenase: mdh (CIB50_0002358). Alternatively: (S)-Malate + Quinone <=> Oxaloacetate + Hydroquinone (R00361, EC 1.1.5.4). Catalysed by malate dehydrogenase (quinone): mqo1 (CIB50_0002162).

Pentose phosphate pathway (Pentose phosphate cycle) (module M00004, complete in this genome):
(1) beta-D-Glucose 6-phosphate <=> D-Glucono-1,5-lactone 6-phosphate. beta-D-Glucose 6-phosphate + NADP+ <=> D-Glucono-1,5-lactone 6-phosphate + NADPH + H+ (R02736, EC 1.1.1.363, 1.1.1.49). Catalysed by glucose-6-phosphate 1-dehydrogenase: zwf (CIB50_0000640), zwf2 (CIB50_0001912). Alternatively: beta-D-Glucose 6-phosphate + NAD+ <=> D-Glucono-1,5-lactone 6-phosphate + NADH + H+ (R10907, EC 1.1.1.363). Catalysed by glucose-6-phosphate 1-dehydrogenase: zwf, zwf2.
(2) D-Glucono-1,5-lactone 6-phosphate <=> 6-Phospho-D-gluconate. D-Glucono-1,5-lactone 6-phosphate + H2O <=> 6-Phospho-D-gluconate (R02035, EC 3.1.1.31). Catalysed by 6-phosphogluconolactonase: pgl (CIB50_0001914).
(3) 6-Phospho-D-gluconate <=> D-Ribulose 5-phosphate. 6-Phospho-D-gluconate + NADP+ <=> D-Ribulose 5-phosphate + CO2 + NADPH + H+ (R01528, EC 1.1.1.44). Catalysed by 6-phosphogluconate dehydrogenase: gnd (CIB50_0001655). Alternatively: 6-Phospho-D-gluconate + NAD+ <=> D-Ribulose 5-phosphate + CO2 + NADH + H+ (R10221, EC 1.1.1.343). Catalysed by 6-phosphogluconate dehydrogenase: gnd.
(4) D-Ribulose 5-phosphate <=> D-Xylulose 5-phosphate (R01529, EC 5.1.3.1). Catalysed by ribulose-phosphate 3-epimerase: rpe (CIB50_0001966).
(5) From the product of step 3: D-Ribulose 5-phosphate <=> D-Ribose 5-phosphate. D-Ribose 5-phosphate <=> D-Ribulose 5-phosphate (R01056, EC 5.3.1.6). Catalysed by ribose 5-phosphate isomerase B: rpiB (CIB50_0002060).
(6) D-Ribose 5-phosphate + D-Xylulose 5-phosphate <=> Sedoheptulose 7-phosphate + D-Glyceraldehyde 3-phosphate. Sedoheptulose 7-phosphate + D-Glyceraldehyde 3-phosphate <=> D-Ribose 5-phosphate + D-Xylulose 5-phosphate (R01641, EC 2.2.1.1). Catalysed by transketolase: tkt (CIB50_0001909).
(7) Sedoheptulose 7-phosphate + D-Glyceraldehyde 3-phosphate <=> D-Erythrose 4-phosphate + D-Fructose 6-phosphate (R08575, EC 2.2.1.2). Catalysed by transaldolase: tal (CIB50_0001910).
(8) D-Erythrose 4-phosphate + D-Xylulose 5-phosphate <=> D-Fructose 6-phosphate + D-Glyceraldehyde 3-phosphate. D-Fructose 6-phosphate + D-Glyceraldehyde 3-phosphate <=> D-Erythrose 4-phosphate + D-Xylulose 5-phosphate (R01067, EC 2.2.1.1). Catalysed by transketolase: tkt.
(9) D-Fructose 6-phosphate <=> alpha-D-Glucose 6-phosphate. alpha-D-Glucose 6-phosphate <=> D-Fructose 6-phosphate (R13199, EC 5.3.1.9). Catalysed by glucose-6-phosphate isomerase: pgi (CIB50_0001911).
(10) alpha-D-Glucose 6-phosphate <=> beta-D-Glucose 6-phosphate (R02739, EC 5.1.3.15, 5.3.1.9). Catalysed by glucose-6-phosphate 1-epimerase: yeaD (CIB50_0000293); glucose-6-phosphate isomerase: pgi.

Valine/isoleucine biosynthesis, pyruvate => valine / 2-oxobutanoate => isoleucine (module M00019, complete in this genome):
(1) Pyruvate <=> (S)-2-Acetolactate. (S)-2-Acetolactate + CO2 <=> 2 Pyruvate (R00226, EC 2.2.1.6). Catalysed by acetolactate synthase I/II/III large subunit: ilvG_1 (CIB50_0000669), ilvI (CIB50_0001030), ilvG_2 (CIB50_0001141), ilvB1 (CIB50_0002154); acetolactate synthase I/III small subunit: ilvH (CIB50_0002153).
(2) (S)-2-Acetolactate <=> 3-Hydroxy-3-methyl-2-oxobutanoic acid (R05071, EC 1.1.1.86). Catalysed by ketol-acid reductoisomerase: ilvC (CIB50_0002152).
(3) 3-Hydroxy-3-methyl-2-oxobutanoic acid => (R)-2,3-Dihydroxy-3-methylbutanoate. (R)-2,3-Dihydroxy-3-methylbutanoate + NADP+ <=> 3-Hydroxy-3-methyl-2-oxobutanoic acid + NADPH + H+ (R04440, EC 1.1.1.86). Catalysed by ketol-acid reductoisomerase: ilvC.
  Alternative to steps 2-3: (S)-2-Acetolactate => (R)-2,3-Dihydroxy-3-methylbutanoate. (R)-2,3-Dihydroxy-3-methylbutanoate + NADP+ <=> (S)-2-Acetolactate + NADPH + H+ (R04439, EC 1.1.1.86). Catalysed by ketol-acid reductoisomerase: ilvC.
(4) (R)-2,3-Dihydroxy-3-methylbutanoate <=> 3-Methyl-2-oxobutanoic acid. (R)-2,3-Dihydroxy-3-methylbutanoate <=> 3-Methyl-2-oxobutanoic acid + H2O (R04441, EC 4.2.1.9). Catalysed by dihydroxy-acid dehydratase: ilvD (CIB50_0000450).
(5) 3-Methyl-2-oxobutanoic acid <=> L-Valine. L-Valine + 2-Oxoglutarate <=> 3-Methyl-2-oxobutanoic acid + L-Glutamate (R01214, EC 2.6.1.42). Catalysed by branched-chain amino acid aminotransferase: ilvE (CIB50_0002149).
(6) New starting compound: 2-Oxobutanoate <=> (S)-2-Aceto-2-hydroxybutanoate. Pyruvate + 2-Oxobutanoate <=> (S)-2-Aceto-2-hydroxybutanoate + CO2 (R08648, EC 2.2.1.6). Catalysed by acetolactate synthase I/II/III large subunit: ilvG_1, ilvI, ilvG_2, ilvB1; acetolactate synthase I/III small subunit: ilvH.
(7) (S)-2-Aceto-2-hydroxybutanoate <=> (R)-3-Hydroxy-3-methyl-2-oxopentanoate (R05069, EC 1.1.1.86). Catalysed by ketol-acid reductoisomerase: ilvC.
(8) (R)-3-Hydroxy-3-methyl-2-oxopentanoate => (R)-2,3-Dihydroxy-3-methylpentanoate. (R)-2,3-Dihydroxy-3-methylpentanoate + NADP+ <=> (R)-3-Hydroxy-3-methyl-2-oxopentanoate + NADPH + H+ (R05068, EC 1.1.1.86). Catalysed by ketol-acid reductoisomerase: ilvC.
(9) (R)-2,3-Dihydroxy-3-methylpentanoate <=> (S)-3-Methyl-2-oxopentanoic acid. (R)-2,3-Dihydroxy-3-methylpentanoate <=> (S)-3-Methyl-2-oxopentanoic acid + H2O (R05070, EC 4.2.1.9). Catalysed by dihydroxy-acid dehydratase: ilvD.
(10) (S)-3-Methyl-2-oxopentanoic acid <=> L-Isoleucine. L-Isoleucine + 2-Oxoglutarate <=> (S)-3-Methyl-2-oxopentanoic acid + L-Glutamate (R02199, EC 2.6.1.42). Catalysed by branched-chain amino acid aminotransferase: ilvE.

Histidine biosynthesis, PRPP => histidine (module M00026, complete in this genome):
(1) 5-Phospho-alpha-D-ribose 1-diphosphate <=> 1-(5-Phospho-D-ribosyl)-ATP. 1-(5-Phospho-D-ribosyl)-ATP + Diphosphate <=> ATP + 5-Phospho-alpha-D-ribose 1-diphosphate (R01071, EC 2.4.2.17). Catalysed by ATP phosphoribosyltransferase: hisG (CIB50_0001958).
(2) 1-(5-Phospho-D-ribosyl)-ATP <=> Phosphoribosyl-AMP. 1-(5-Phospho-D-ribosyl)-ATP + H2O <=> Phosphoribosyl-AMP + Diphosphate (R04035, EC 3.6.1.31). Catalysed by phosphoribosyl-ATP pyrophosphohydrolase: hisE (CIB50_0001959).
(3) Phosphoribosyl-AMP <=> 5-(5-Phospho-D-ribosylaminoformimino)-1-(5-phosphoribosyl)-imidazole-4-carboxamide. Phosphoribosyl-AMP + H2O <=> 5-(5-Phospho-D-ribosylaminoformimino)-1-(5-phosphoribosyl)-imidazole-4-carboxamide (R04037, EC 3.5.4.19). Catalysed by phosphoribosyl-AMP cyclohydrolase: hisI (CIB50_0001956).
(4) 5-(5-Phospho-D-ribosylaminoformimino)-1-(5-phosphoribosyl)-imidazole-4-carboxamide <=> N-(5'-Phospho-D-1'-ribulosylformimino)-5-amino-1-(5''-phospho-D-ribosyl)-4-imidazolecarboxamide (R04640, EC 5.3.1.16). Catalysed by phosphoribosyl isomerase A: hisA (CIB50_0001528).
(5) N-(5'-Phospho-D-1'-ribulosylformimino)-5-amino-1-(5''-phospho-D-ribosyl)-4-imidazolecarboxamide <=> D-erythro-1-(Imidazol-4-yl)glycerol 3-phosphate. N-(5'-Phospho-D-1'-ribulosylformimino)-5-amino-1-(5''-phospho-D-ribosyl)-4-imidazolecarboxamide + L-Glutamine <=> D-erythro-1-(Imidazol-4-yl)glycerol 3-phosphate + 1-(5'-Phosphoribosyl)-5-amino-4-imidazolecarboxamide + L-Glutamate (R04558, EC 4.3.2.10). Catalysed by imidazole glycerol-phosphate synthase subunit HisF: hisF (CIB50_0001957); imidazole glycerol-phosphate synthase subunit HisH: hisH (CIB50_0001526).
(6) D-erythro-1-(Imidazol-4-yl)glycerol 3-phosphate <=> 3-(Imidazol-4-yl)-2-oxopropyl phosphate. D-erythro-1-(Imidazol-4-yl)glycerol 3-phosphate <=> 3-(Imidazol-4-yl)-2-oxopropyl phosphate + H2O (R03457, EC 4.2.1.19). Catalysed by imidazoleglycerol-phosphate dehydratase: hisB (CIB50_0001525).
(7) 3-(Imidazol-4-yl)-2-oxopropyl phosphate <=> L-Histidinol phosphate. L-Histidinol phosphate + 2-Oxoglutarate <=> 3-(Imidazol-4-yl)-2-oxopropyl phosphate + L-Glutamate (R03243, EC 2.6.1.9). Catalysed by histidinol-phosphate aminotransferase: pat_1 (CIB50_0000356), pat_2 (CIB50_0001032), hisC (CIB50_0001524).
(8) L-Histidinol phosphate <=> L-Histidinol. L-Histidinol phosphate + H2O <=> L-Histidinol + Orthophosphate (R03013, EC 3.1.3.15). Catalysed by histidinol-phosphatase: hisN (CIB50_0002237).
(9) L-Histidinol <=> L-Histidinal. L-Histidinol + NAD+ <=> L-Histidinal + NADH + H+ (R03012, EC 1.1.1.23). Catalysed by histidinol dehydrogenase: hisD (CIB50_0001651).
(10) L-Histidinal <=> L-Histidine. L-Histidinal + H2O + NAD+ <=> L-Histidine + NADH + H+ (R01163, EC 1.1.1.23). Catalysed by histidinol dehydrogenase: hisD.

Glycolysis (Embden-Meyerhof pathway), glucose => pyruvate (module M00001, complete in this genome):
(1) alpha-D-Glucose <=> alpha-D-Glucose 6-phosphate. Polyphosphate + alpha-D-Glucose <=> Polyphosphate + alpha-D-Glucose 6-phosphate (R02189, EC 2.7.1.63). Catalysed by polyphosphate glucokinase: ppgK (CIB50_0002089).
(2) alpha-D-Glucose 6-phosphate <=> D-Fructose 6-phosphate. Reaction R13199 (pgi), as in step 9 of module M00004.
(3) D-Fructose 6-phosphate <=> D-Fructose 1,6-bisphosphate. ATP + D-Fructose 6-phosphate <=> ADP + D-Fructose 1,6-bisphosphate (R00756, EC 2.7.1.11). Catalysed by ATP-dependent phosphofructokinase / diphosphate-dependent phosphofructokinase: pfp (CIB50_0000112).
(4) D-Fructose 1,6-bisphosphate <=> Glycerone phosphate + D-Glyceraldehyde 3-phosphate (R01068, EC 4.1.2.13). Catalysed by fructose-bisphosphate aldolase, class II: fba (CIB50_0000507).
(5) Glycerone phosphate <=> D-Glyceraldehyde 3-phosphate. D-Glyceraldehyde 3-phosphate <=> Glycerone phosphate (R01015, EC 5.3.1.1). Catalysed by triosephosphate isomerase (TIM): tpiA (CIB50_0001916).
(6) D-Glyceraldehyde 3-phosphate <=> 3-Phospho-D-glyceroyl phosphate. D-Glyceraldehyde 3-phosphate + Orthophosphate + NAD+ <=> 3-Phospho-D-glyceroyl phosphate + NADH + H+ (R01061, EC 1.2.1.12). Catalysed by glyceraldehyde 3-phosphate dehydrogenase (phosphorylating): gap2 (CIB50_0001113), gapA (CIB50_0001918).
(7) 3-Phospho-D-glyceroyl phosphate <=> 3-Phospho-D-glycerate. ATP + 3-Phospho-D-glycerate <=> ADP + 3-Phospho-D-glyceroyl phosphate (R01512, EC 2.7.2.3). Catalysed by phosphoglycerate kinase: pgk (CIB50_0001917).
(8) 3-Phospho-D-glycerate <=> 2-Phospho-D-glycerate. 2-Phospho-D-glycerate <=> 3-Phospho-D-glycerate (R01518, EC 5.4.2.11). Catalysed by 2,3-bisphosphoglycerate-dependent phosphoglycerate mutase: gpmA_2 (CIB50_0001213).
(9) 2-Phospho-D-glycerate <=> Phosphoenolpyruvate. 2-Phospho-D-glycerate <=> Phosphoenolpyruvate + H2O (R00658, EC 4.2.1.11). Catalysed by enolase 1/2/3: eno (CIB50_0001317).
(10) Phosphoenolpyruvate <=> Pyruvate. ATP + Pyruvate <=> ADP + Phosphoenolpyruvate (R00200, EC 2.7.1.40). Catalysed by pyruvate kinase: pyk_1 (CIB50_0000362), pyk_2 (CIB50_0001947).

Lysine biosynthesis, succinyl-DAP pathway, aspartate => lysine (module M00016, complete in this genome):
(1) L-Aspartate <=> 4-Phospho-L-aspartate. ATP + L-Aspartate <=> ADP + 4-Phospho-L-aspartate (R00480, EC 2.7.2.4). Catalysed by aspartate kinase: ask (CIB50_0000414).
(2) 4-Phospho-L-aspartate <=> L-Aspartate 4-semialdehyde. L-Aspartate 4-semialdehyde + Orthophosphate + NADP+ <=> 4-Phospho-L-aspartate + NADPH + H+ (R02291, EC 1.2.1.11). Catalysed by aspartate-semialdehyde dehydrogenase: asd (CIB50_0000123).
(3) L-Aspartate 4-semialdehyde <=> (2S,4S)-4-Hydroxy-2,3,4,5-tetrahydrodipicolinate. L-Aspartate 4-semialdehyde + Pyruvate <=> (2S,4S)-4-Hydroxy-2,3,4,5-tetrahydrodipicolinate + H2O (R10147, EC 4.3.3.7). Catalysed by 4-hydroxy-tetrahydrodipicolinate synthase: dapA (CIB50_0001507), dapAL (CIB50_0001907).
(4) (2S,4S)-4-Hydroxy-2,3,4,5-tetrahydrodipicolinate <=> 2,3,4,5-Tetrahydrodipicolinate. 2,3,4,5-Tetrahydrodipicolinate + NAD+ + H2O <=> (2S,4S)-4-Hydroxy-2,3,4,5-tetrahydrodipicolinate + NADH + H+ (R04198, EC 1.17.1.8). Catalysed by 4-hydroxy-tetrahydrodipicolinate reductase: dapB (CIB50_0001505). Alternatively: 2,3,4,5-Tetrahydrodipicolinate + NADP+ + H2O <=> (2S,4S)-4-Hydroxy-2,3,4,5-tetrahydrodipicolinate + NADPH + H+ (R04199, EC 1.17.1.8). Catalysed by 4-hydroxy-tetrahydrodipicolinate reductase: dapB.
(5) 2,3,4,5-Tetrahydrodipicolinate <=> N-Succinyl-2-L-amino-6-oxoheptanedioate. Succinyl-CoA + 2,3,4,5-Tetrahydrodipicolinate + H2O <=> CoA + N-Succinyl-2-L-amino-6-oxoheptanedioate (R04365, EC 2.3.1.117). Catalysed by 2,3,4,5-tetrahydropyridine-2,6-dicarboxylate N-succinyltransferase: dapD (CIB50_0002330).
(6) N-Succinyl-2-L-amino-6-oxoheptanedioate <=> N-Succinyl-LL-2,6-diaminoheptanedioate. N-Succinyl-LL-2,6-diaminoheptanedioate + 2-Oxoglutarate <=> N-Succinyl-2-L-amino-6-oxoheptanedioate + L-Glutamate (R04475, EC 2.6.1.17). Catalysed by acetylornithine/N-succinyldiaminopimelate aminotransferase: argD (CIB50_0001544); N-succinyldiaminopimelate aminotransferase: dapC (CIB50_0002130).
(7) N-Succinyl-LL-2,6-diaminoheptanedioate <=> LL-2,6-Diaminoheptanedioate. N-Succinyl-LL-2,6-diaminoheptanedioate + H2O <=> Succinate + LL-2,6-Diaminoheptanedioate (R02734, EC 3.5.1.18). Catalysed by succinyl-diaminopimelate desuccinylase: dapE_2 (CIB50_0002328).
(8) LL-2,6-Diaminoheptanedioate <=> meso-2,6-Diaminoheptanedioate (R02735, EC 5.1.1.7). Catalysed by diaminopimelate epimerase: dapF (CIB50_0001518).
(9) meso-2,6-Diaminoheptanedioate <=> L-Lysine. meso-2,6-Diaminoheptanedioate <=> L-Lysine + CO2 (R00451, EC 4.1.1.20). Catalysed by diaminopimelate decarboxylase: lysA (CIB50_0002213).

Gluconeogenesis, oxaloacetate => fructose-6P (module M00003, complete in this genome):
(1) Oxaloacetate <=> Phosphoenolpyruvate. GTP + Oxaloacetate <=> GDP + Phosphoenolpyruvate + CO2 (R00431, EC 4.1.1.32). Catalysed by phosphoenolpyruvate carboxykinase (GTP): pckG (CIB50_0000371). Alternatively: ITP + Oxaloacetate <=> IDP + Phosphoenolpyruvate + CO2 (R00726, EC 4.1.1.32). Catalysed by phosphoenolpyruvate carboxykinase (GTP): pckG.
(2) Phosphoenolpyruvate <=> 2-Phospho-D-glycerate. Reaction R00658 (eno), as in step 9 of module M00001.
(3) 2-Phospho-D-glycerate <=> 3-Phospho-D-glycerate. Reaction R01518 (gpmA_2), as in step 8 of module M00001.
(4) 3-Phospho-D-glycerate <=> 3-Phospho-D-glyceroyl phosphate. Reaction R01512 (pgk), as in step 7 of module M00001.
(5) 3-Phospho-D-glyceroyl phosphate <=> D-Glyceraldehyde 3-phosphate. Reaction R01061 (gap2, gapA), as in step 6 of module M00001.
(6) D-Glyceraldehyde 3-phosphate <=> Glycerone phosphate. Reaction R01015 (tpiA), as in step 5 of module M00001.
(7) Glycerone phosphate + D-Glyceraldehyde 3-phosphate <=> D-Fructose 1,6-bisphosphate. Reaction R01068 (fba), as in step 4 of module M00001.
(8) D-Fructose 1,6-bisphosphate <=> D-Fructose 6-phosphate. D-Fructose 1,6-bisphosphate + H2O <=> D-Fructose 6-phosphate + Orthophosphate (R00762, EC 3.1.3.11). Catalysed by fructose-1,6-bisphosphatase II: glpX (CIB50_0001348).

Methionine biosynthesis, aspartate => homoserine => methionine (module M00017, complete in this genome):
(1) L-Aspartate <=> 4-Phospho-L-aspartate. Reaction R00480 (ask), as in step 1 of module M00016.
(2) 4-Phospho-L-aspartate <=> L-Aspartate 4-semialdehyde. Reaction R02291 (asd), as in step 2 of module M00016.
(3) L-Aspartate 4-semialdehyde <=> L-Homoserine. L-Homoserine + NAD+ <=> L-Aspartate 4-semialdehyde + NADH + H+ (R01773, EC 1.1.1.3). Catalysed by homoserine dehydrogenase: hom (CIB50_0002212). Alternatively: L-Homoserine + NADP+ <=> L-Aspartate 4-semialdehyde + NADPH + H+ (R01775, EC 1.1.1.3). Catalysed by homoserine dehydrogenase: hom.
(4) L-Homoserine <=> O-Succinyl-L-homoserine. Succinyl-CoA + L-Homoserine <=> CoA + O-Succinyl-L-homoserine (R01777, EC 2.3.1.46). Catalysed by homoserine O-acetyltransferase/O-succinyltransferase: metX (CIB50_0001435).
(5) O-Succinyl-L-homoserine <=> L-Cystathionine. O-Succinyl-L-homoserine + L-Cysteine <=> L-Cystathionine + Succinate (R03260, EC 2.5.1.48). Catalysed by cystathionine gamma-synthase: metB (CIB50_0000949), mccB_2 (CIB50_0001210).
(6) From the product of step 3: L-Homoserine <=> O-Phospho-L-homoserine. ATP + L-Homoserine <=> ADP + O-Phospho-L-homoserine (R01771, EC 2.7.1.39). Catalysed by homoserine kinase: thrB (CIB50_0002210).
(7) O-Phospho-L-homoserine <=> L-Cystathionine. Reaction R13363. No gene is listed for this step.
(8) L-Cystathionine <=> L-Homocysteine. L-Cystathionine + H2O <=> L-Homocysteine + Ammonia + Pyruvate (R01286, EC 4.4.1.13). Catalysed by cysteine-S-conjugate beta-lyase: mccB_1 (CIB50_0000602); cysteine-S-conjugate beta-lyase: CIB50_0001606.
(9) L-Homocysteine <=> L-Methionine. 5-Methyltetrahydropteroyltri-L-glutamate + L-Homocysteine <=> Tetrahydropteroyltri-L-glutamate + L-Methionine (R04405, EC 2.1.1.14). Catalysed by 5-methyltetrahydropteroyltriglutamate--homocysteine methyltransferase: metE_1 (CIB50_0000463), metE_2 (CIB50_0000951).

Deoxyribonucleotide biosynthesis, ADP/GDP/CDP/UDP => dATP/dGTP/dCTP/dUTP (module M00053, complete in this genome):
(1) ADP <=> dADP. dADP + Thioredoxin disulfide + H2O <=> Thioredoxin + ADP (R02017, EC 1.17.4.1). Catalysed by ribonucleoside-diphosphate reductase alpha chain: nrdE1 (CIB50_0001976); ribonucleoside-diphosphate reductase beta chain: nrdF2 (CIB50_0001725).
(2) dADP <=> dATP. ATP + dADP <=> ADP + dATP (R01137, EC 2.7.4.6). Catalysed by nucleoside-diphosphate kinase: ndkA (CIB50_0002036).
(3) New starting compound: GDP <=> dGDP. dGDP + Thioredoxin disulfide + H2O <=> GDP + Thioredoxin (R02019, EC 1.17.4.1). Catalysed by ribonucleoside-diphosphate reductase alpha chain: nrdE1; ribonucleoside-diphosphate reductase beta chain: nrdF2.
(4) dGDP <=> dGTP. ATP + dGDP <=> ADP + dGTP (R01857, EC 2.7.4.6). Catalysed by nucleoside-diphosphate kinase: ndkA.
(5) New starting compound: CDP <=> dCDP. dCDP + Thioredoxin disulfide + H2O <=> Thioredoxin + CDP (R02024, EC 1.17.4.1). Catalysed by ribonucleoside-diphosphate reductase alpha chain: nrdE1; ribonucleoside-diphosphate reductase beta chain: nrdF2.
(6) dCDP <=> dCTP. ATP + dCDP <=> ADP + dCTP (R02326, EC 2.7.4.6). Catalysed by nucleoside-diphosphate kinase: ndkA.
(7) New starting compound: UDP <=> dUDP. dUDP + Thioredoxin disulfide + H2O <=> Thioredoxin + UDP (R02018, EC 1.17.4.1). Catalysed by ribonucleoside-diphosphate reductase alpha chain: nrdE1; ribonucleoside-diphosphate reductase beta chain: nrdF2.
(8) dUDP <=> dUTP. ATP + dUDP <=> ADP + dUTP (R02331, EC 2.7.4.6). Catalysed by nucleoside-diphosphate kinase: ndkA.

Siroheme biosynthesis, glutamyl-tRNA => siroheme (module M00846, complete in this genome):
(1) L-Glutamyl-tRNA(Glu) <=> (S)-4-Amino-5-oxopentanoate. L-Glutamyl-tRNA(Glu) + NADPH + H+ <=> (S)-4-Amino-5-oxopentanoate + tRNA(Glu) + NADP+ (R04109, EC 1.2.1.70). Catalysed by glutamyl-tRNA reductase: hemA (CIB50_0002309).
(2) (S)-4-Amino-5-oxopentanoate <=> 5-Aminolevulinate. 5-Aminolevulinate <=> (S)-4-Amino-5-oxopentanoate (R02272, EC 5.4.3.8). Catalysed by glutamate-1-semialdehyde 2,1-aminomutase: hemL (CIB50_0002302).
(3) 5-Aminolevulinate <=> Porphobilinogen. 2 5-Aminolevulinate <=> Porphobilinogen + 2 H2O (R00036, EC 4.2.1.24). Catalysed by porphobilinogen synthase: hemB (CIB50_0002303).
(4) Porphobilinogen <=> Hydroxymethylbilane. 4 Porphobilinogen + H2O <=> Hydroxymethylbilane + 4 Ammonia (R00084, EC 2.5.1.61). Catalysed by hydroxymethylbilane synthase: hemC (CIB50_0002304).
(5) Hydroxymethylbilane <=> Uroporphyrinogen III. Hydroxymethylbilane <=> Uroporphyrinogen III + H2O (R03165, EC 4.2.1.75). Catalysed by uroporphyrinogen-III synthase: CIB50_0001387.
(6) Uroporphyrinogen III <=> Precorrin 2. 2 S-Adenosyl-L-methionine + Uroporphyrinogen III <=> 2 S-Adenosyl-L-homocysteine + Precorrin 2 (R03194, EC 2.1.1.107). Catalysed by uroporphyrin-III C-methyltransferase / precorrin-2 dehydrogenase / sirohydrochlorin ferrochelatase: cysG (CIB50_0002042).
(7) Precorrin 2 <=> Sirohydrochlorin. Precorrin 2 + NAD+ <=> Sirohydrochlorin + NADH + H+ (R03947, EC 1.3.1.76). Catalysed by uroporphyrin-III C-methyltransferase / precorrin-2 dehydrogenase / sirohydrochlorin ferrochelatase: cysG.
(8) Sirohydrochlorin <=> Siroheme. Siroheme + 2 H+ <=> Fe2+ + Sirohydrochlorin (R02864, EC 4.99.1.4). Catalysed by uroporphyrin-III C-methyltransferase / precorrin-2 dehydrogenase / sirohydrochlorin ferrochelatase: cysG.

Methylcitrate cycle (module M00982, complete in this genome):
(1) Oxaloacetate + Propanoyl-CoA <=> 2-Methylcitrate. 2-Methylcitrate + CoA <=> Propanoyl-CoA + Oxaloacetate + H2O (R00931, EC 2.3.3.5). Catalysed by 2-methylcitrate synthase: gltA_2.
(2) 2-Methylcitrate <=> 2-Methyl-trans-aconitate. Reaction R11263. No gene is listed for this step.
(3) 2-Methyl-trans-aconitate <=> (Z)-But-2-ene-1,2,3-tricarboxylate. Reaction R11264. No gene is listed for this step.
  Alternative to steps 2-3: 2-Methylcitrate <=> (Z)-But-2-ene-1,2,3-tricarboxylate. 2-Methylcitrate <=> (Z)-But-2-ene-1,2,3-tricarboxylate + H2O (R04424, EC 4.2.1.79). Catalysed by 2-methylcitrate dehydratase: prpD2 (CIB50_0001571).
(4) (Z)-But-2-ene-1,2,3-tricarboxylate <=> (2S,3R)-3-Hydroxybutane-1,2,3-tricarboxylate. (2S,3R)-3-Hydroxybutane-1,2,3-tricarboxylate <=> (Z)-But-2-ene-1,2,3-tricarboxylate + H2O (R04425, EC 4.2.1.99). Catalysed by aconitate hydratase A / 2-methylisocitrate dehydratase: acnA.
(5) (2S,3R)-3-Hydroxybutane-1,2,3-tricarboxylate <=> Succinate. (2S,3R)-3-Hydroxybutane-1,2,3-tricarboxylate <=> Pyruvate + Succinate (R00409, EC 4.1.3.30). Catalysed by isocitrate/methylisocitrate lyase: icl1 (CIB50_0000473); methylisocitrate lyase: prpB (CIB50_0001570).
(6) Succinate <=> Fumarate. Reaction R02164 (sdhA, frdA, frdB_1, sdhB, frdB_2, CIB50_0000441, sdhC_1, sdhC_2, CIB50_0001305), as in step 8 of module M00009.
(7) Fumarate <=> (S)-Malate. Reaction R01082 (fumC), as in step 9 of module M00009.
(8) (S)-Malate <=> Oxaloacetate. Reaction R00342 (mdh), as in step 10 of module M00009. Alternatively: Reaction R00361 (mqo1), as in step 10 of module M00009.

UDP-MurNAc biosynthesis, Fru-6P => UDP-MurNAc (module M00995, complete in this genome):
(1) D-Fructose 6-phosphate <=> D-Glucosamine 6-phosphate. L-Glutamine + D-Fructose 6-phosphate <=> L-Glutamate + D-Glucosamine 6-phosphate (R00768, EC 2.6.1.16). Catalysed by glutamine---fructose-6-phosphate transaminase (isomerizing): glmS (CIB50_0000033).
(2) D-Glucosamine 6-phosphate <=> alpha-D-Glucosamine 1-phosphate. alpha-D-Glucosamine 1-phosphate <=> D-Glucosamine 6-phosphate (R02060, EC 5.4.2.10). Catalysed by phosphoglucosamine mutase: glmM (CIB50_0000036).
(3) alpha-D-Glucosamine 1-phosphate <=> N-Acetyl-alpha-D-glucosamine 1-phosphate. Acetyl-CoA + alpha-D-Glucosamine 1-phosphate <=> CoA + N-Acetyl-alpha-D-glucosamine 1-phosphate (R05332, EC 2.3.1.157). Catalysed by bifunctional UDP-N-acetylglucosamine pyrophosphorylase / glucosamine-1-phosphate N-acetyltransferase: glmU (CIB50_0001377).
(4) N-Acetyl-alpha-D-glucosamine 1-phosphate <=> UDP-N-acetyl-alpha-D-glucosamine. UTP + N-Acetyl-alpha-D-glucosamine 1-phosphate <=> Diphosphate + UDP-N-acetyl-alpha-D-glucosamine (R00416, EC 2.7.7.23). Catalysed by bifunctional UDP-N-acetylglucosamine pyrophosphorylase / glucosamine-1-phosphate N-acetyltransferase: glmU.
(5) UDP-N-acetyl-alpha-D-glucosamine <=> UDP-N-acetyl-3-(1-carboxyvinyl)-D-glucosamine. Phosphoenolpyruvate + UDP-N-acetyl-alpha-D-glucosamine <=> UDP-N-acetyl-3-(1-carboxyvinyl)-D-glucosamine + Orthophosphate (R00660, EC 2.5.1.7). Catalysed by UDP-N-acetylglucosamine 1-carboxyvinyltransferase: murAB (CIB50_0002139), murA (CIB50_0002191).
(6) UDP-N-acetyl-3-(1-carboxyvinyl)-D-glucosamine <=> UDP-N-acetylmuramate. UDP-N-acetylmuramate + NAD+ <=> UDP-N-acetyl-3-(1-carboxyvinyl)-D-glucosamine + NADH + H+ (R03191, EC 1.3.1.98). Catalysed by UDP-N-acetylmuramate dehydrogenase: murB (CIB50_0000125). Alternatively: UDP-N-acetylmuramate + NADP+ <=> UDP-N-acetyl-3-(1-carboxyvinyl)-D-glucosamine + NADPH + H+ (R03192, EC 1.3.1.98). Catalysed by UDP-N-acetylmuramate dehydrogenase: murB.

Glyoxylate cycle (module M00012, complete in this genome):
(1) Acetyl-CoA + Oxaloacetate <=> Citrate. Reaction R00351 (gltA2, gltA_2), as in step 1 of module M00009.
(2) Citrate <=> cis-Aconitate. Reaction R01325 (acnA), as in step 2 of module M00009.
(3) cis-Aconitate <=> Isocitrate. Reaction R01900 (acnA), as in step 2 of module M00009.
(4) Isocitrate <=> Glyoxylate. Isocitrate <=> Succinate + Glyoxylate (R00479, EC 4.1.3.1). Catalysed by isocitrate/methylisocitrate lyase: icl1.
(5) Acetyl-CoA + Glyoxylate <=> (S)-Malate. (S)-Malate + CoA <=> Acetyl-CoA + H2O + Glyoxylate (R00472, EC 2.3.3.9). Catalysed by malate synthase: aceB (CIB50_0001102).
(6) (S)-Malate <=> Oxaloacetate. Reaction R00342 (mdh), as in step 10 of module M00009.

Pyrimidine deoxyribonucleotide biosynthesis, UDP => dTTP (module M00938, complete in this genome):
(1) UDP <=> dUDP. Reaction R02018 (nrdE1, nrdF2), as in step 7 of module M00053.
(2) dUDP <=> dUTP. Reaction R02331 (ndkA), as in step 8 of module M00053.
(3) dUTP <=> dUMP. dUTP + H2O <=> dUMP + Diphosphate (R02100, EC 3.6.1.23). Catalysed by dUTP diphosphatase: dut (CIB50_0001703).
(4) dUMP <=> dTMP. dUMP + 5,10-Methylenetetrahydrofolate <=> Dihydrofolate + dTMP (R02101, EC 2.1.1.45). Catalysed by thymidylate synthase: thyA (CIB50_0000120).
(5) dTMP <=> dTDP. ATP + dTMP <=> ADP + dTDP (R02094, EC 2.7.4.9). Catalysed by dTMP kinase: tmk_2 (CIB50_0001209).
(6) dTDP <=> dTTP. ATP + dTDP <=> ADP + dTTP (R02093, EC 2.7.4.6). Catalysed by nucleoside-diphosphate kinase: ndkA.

Ornithine biosynthesis, glutamate => ornithine (module M00028, complete in this genome):
(1) L-Glutamate <=> N-Acetyl-L-glutamate. Acetyl-CoA + L-Glutamate <=> CoA + N-Acetyl-L-glutamate (R00259, EC 2.3.1.1). Catalysed by amino-acid N-acetyltransferase: argA (CIB50_0001172); glutamate N-acetyltransferase / amino-acid N-acetyltransferase: argJ (CIB50_0001542).
(2) N-Acetyl-L-glutamate <=> N-Acetyl-L-glutamate 5-phosphate. ATP + N-Acetyl-L-glutamate <=> ADP + N-Acetyl-L-glutamate 5-phosphate (R02649, EC 2.7.2.8). Catalysed by acetylglutamate kinase: argB (CIB50_0001543).
(3) N-Acetyl-L-glutamate 5-phosphate <=> N-Acetyl-L-glutamate 5-semialdehyde. N-Acetyl-L-glutamate 5-semialdehyde + Orthophosphate + NADP+ <=> N-Acetyl-L-glutamate 5-phosphate + NADPH + H+ (R03443, EC 1.2.1.38). Catalysed by N-acetyl-gamma-glutamyl-phosphate reductase: argC (CIB50_0001541).
(4) N-Acetyl-L-glutamate 5-semialdehyde <=> N-Acetylornithine. N-Acetylornithine + 2-Oxoglutarate <=> N-Acetyl-L-glutamate 5-semialdehyde + L-Glutamate (R02283, EC 2.6.1.11). Catalysed by acetylornithine/N-succinyldiaminopimelate aminotransferase: argD.
(5) N-Acetylornithine <=> L-Ornithine. N-Acetylornithine + L-Glutamate <=> L-Ornithine + N-Acetyl-L-glutamate (R02282, EC 2.3.1.35). Catalysed by glutamate N-acetyltransferase / amino-acid N-acetyltransferase: argJ.

Guanine ribonucleotide biosynthesis, IMP => GDP,GTP (module M00050, complete in this genome):
(1) IMP <=> Xanthosine 5'-phosphate. IMP + NAD+ + H2O <=> Xanthosine 5'-phosphate + NADH + H+ (R01130, EC 1.1.1.205). Catalysed by IMP dehydrogenase: CIB50_0000007, guaB (CIB50_0000008).
(2) Xanthosine 5'-phosphate <=> GMP. ATP + Xanthosine 5'-phosphate + Ammonia <=> AMP + Diphosphate + GMP (R01230, EC 6.3.5.2). Catalysed by GMP synthase (glutamine-hydrolysing): guaA (CIB50_0000004), CIB50_0001109. Alternatively: ATP + Xanthosine 5'-phosphate + L-Glutamine + H2O <=> AMP + Diphosphate + GMP + L-Glutamate (R01231, EC 6.3.5.2). Catalysed by GMP synthase (glutamine-hydrolysing): guaA, CIB50_0001109.
(3) GMP <=> GDP. ATP + GMP <=> ADP + GDP (R00332, EC 2.7.4.8). Catalysed by guanylate kinase: gmk (CIB50_0001800).
(4) GDP <=> GTP. ATP + GDP <=> ADP + GTP (R00330, EC 2.7.4.6). Catalysed by nucleoside-diphosphate kinase: ndkA.

Pyrimidine ribonucleotide biosynthesis, UMP => UDP/UTP,CDP/CTP (module M00052, complete in this genome):
(1) UMP <=> UDP. ATP + UMP <=> ADP + UDP (R00158, EC 2.7.4.22). Catalysed by uridylate kinase: pyrH (CIB50_0001474).
(2) UDP <=> UTP. ATP + UDP <=> ADP + UTP (R00156, EC 2.7.4.6). Catalysed by nucleoside-diphosphate kinase: ndkA.
(3) UTP <=> CTP. ATP + UTP + Ammonia <=> ADP + Orthophosphate + CTP (R00571, EC 6.3.4.2). Catalysed by CTP synthase: pyrG (CIB50_0001565). Alternatively: ATP + UTP + L-Glutamine + H2O <=> ADP + Orthophosphate + CTP + L-Glutamate (R00573, EC 6.3.4.2). Catalysed by CTP synthase: pyrG.
(4) CTP <=> CDP. ATP + CDP <=> ADP + CTP (R00570, EC 2.7.4.6). Catalysed by nucleoside-diphosphate kinase: ndkA.

NAD biosynthesis, aspartate => quinolinate => NAD (module M00115, complete in this genome):
(1) L-Aspartate <=> Iminoaspartate. L-Aspartate + Oxygen <=> Iminoaspartate + Hydrogen peroxide (R00481, EC 1.4.3.16). Catalysed by L-aspartate oxidase: nadB (CIB50_0000645).
